Escherichia coli K12 SEED model (migp11/consistency-analysis): n-Phenylalkanoic acid degradation
Organism: Escherichia coli K-12
8 reactions and 6 genes.

reaction | equation | compartment | EC | gene rule | PMID
rxn03248: Hexanoyl-CoA:acetyl-CoA C-acyltransferase | Acetyl-CoA + Hexanoyl-CoA <=> CoA + 3-Oxooctanoyl-CoA | cytosol | 2.3.1.16 | (peg.2199) or (peg.2315) or (peg.2797) or (peg.3771) | -
rxn06510: Lauroyl-CoA:acetyl-CoA C-acyltransferase | Acetyl-CoA + Lauroyl-CoA <=> CoA + 3-Oxotetradecanoyl-CoA | cytosol | 2.3.1.16 | (peg.2199) or (peg.2315) or (peg.2797) or (peg.3771) | -
rxn00947: Palmitate:CoA ligase (AMP-forming) | ATP + CoA + H+ + Palmitate => PPi + AMP + Palmitoyl-CoA | cytosol | 6.2.1.3 | (peg.1685) or (peg.1788) | -
rxn02804: myristoyl-CoA:acetylCoA C-myristoyltransferase | Acetyl-CoA + Myristoyl-CoA <=> CoA + 3-Oxopalmitoyl-CoA | cytosol | 2.3.1.16 | (peg.2199) or (peg.2315) or (peg.2797) or (peg.3771) | -
rxn00874: Acetyl-CoA:acetyl-CoA C-acetyltransferase | Acetyl-CoA + Butyryl-CoA <=> CoA + 3-Oxohexanoyl-CoA | cytosol | 2.3.1.9 | (peg.2199) or (peg.2315) or (peg.2797) or (peg.3771) | -
rxn03243: Decanoyl-CoA:acetyl-CoA C-acyltransferase | Acetyl-CoA + Decanoyl-CoA <=> CoA + 3-Oxododecanoyl-CoA | cytosol | 2.3.1.16 | (peg.2199) or (peg.2315) or (peg.2797) or (peg.3771) | -
rxn00178: Acetyl-CoA:acetyl-CoA C-acetyltransferase | 2 Acetyl-CoA <=> CoA + Acetoacetyl-CoA | cytosol | 2.3.1.9 | (peg.2199) or (peg.2315) or (peg.2797) or (peg.3771) | -
rxn02680: Octanoyl-CoA:acetyl-CoA C-acyltransferase | Acetyl-CoA + Octanoyl-CoA <=> CoA + 3-Oxodecanoyl-CoA | cytosol | 2.3.1.16 | (peg.2199) or (peg.2315) or (peg.2797) or (peg.3771) | -

Genes: peg.2199, peg.2315, peg.2797, peg.3771, peg.1685, peg.1788